Valine, leucine and isoleucine biosynthesis in Bifidobacterium angulatum (metagenomic species pangenome msp_1155)
Subsystem of Gut microbiome atlas model msp_1155, a genome-scale metabolic model of Bifidobacterium angulatum (metagenomic species pangenome msp_1155). It holds 13 reactions.
The model file names no subsystems; reactions are grouped by the subsystem or pathway that their identifiers have in BiGG, VMH, KEGG or MetaCyc, so a group may be only a fragment of its pathway.

reaction | equation | compartment | EC | gene rule | PMID
rxn00735 | NADH + CO2 + 2-Oxobutyrate ⇌ NAD + D-erythro-3-Methylmalate | cytosol | 1.1.1.85 | - | -
rxn02751 | H2O + Citraconate ⇌ D-erythro-3-Methylmalate | cytosol | - | - | -
rxn00904: L-Valine:pyruvate aminotransferase | Pyruvate + L-Valine ⇌ L-Alanine + 3-Methyl-2-oxobutanoate | cytosol | 2.6.1.66 | - | -
rxn00902: 3-Carboxy-3-hydroxy-4-methylpentanoate 3-methyl-2-oxobutanoate-lyase | H2O + Acetyl-CoA + 3-Methyl-2-oxobutanoate → CoA + H+ + 2-Isopropylmalate | cytosol | 2.3.3.13, 4.1.3.12 | - | -
rxn02789: 2-Isopropylmalate hydro-lyase | 2-Isopropylmalate ⇌ H2O + 2-Isopropylmaleate | cytosol | 4.2.1.33 | - | -
rxn02811: 3-Isopropylmalate hydro-lyase | 3-Isopropylmalate ⇌ H2O + 2-Isopropylmaleate | cytosol | 4.2.1.33 | - | -
rxn02749: (R)-2-Methylmalate hydro-lyase | D-Citramalate ⇌ H2O + Citraconate | cytosol | 4.2.1.35 | - | -
rxn03062: 3-Isopropylmalate:NAD+ oxidoreductase | NAD + 3-Isopropylmalate ⇌ NADH + H+ + 2-isopropyl-3-oxosuccinate | cytosol | 1.1.1.85 | - | -
rxn03068: (R)-2,3-Dihydroxy-3-methylbutanoate:NADP+ oxidoreductase | NADPH + H+ + 2-Oxo-3-hydroxyisovalerate → NADP + 2,3-Dihydroxy-isovalerate | cytosol | 1.1.1.86 | - | -
rxn08043: 2-aceto-2-hydroxybutanoate synthase | Pyruvate + H+ + 2-Oxobutyrate → CO2 + 2-Aceto-2-hydroxybutanoate | cytosol | 4.1.3.18 | - | -
rxn03436: (S)-2-Aceto-2-hydroxybutanoate:NADP+ oxidoreductase (isomerizing) | 2-Aceto-2-hydroxybutanoate ⇌ (R)-3-Hydroxy-3-methyl-2-oxopentanoate | cytosol | 1.1.1.86, 5.4.99.3 | - | -
rxn03435: (R)-2,3-Dihydroxy-3-methylpentanoate:NADP+ oxidoreductase | NADPH + H+ + (R)-3-Hydroxy-3-methyl-2-oxopentanoate → NADP + 2,3-Dihydroxy-3-methylvalerate | cytosol | 1.1.1.86 | - | -
rxn03437: (R)-2,3-Dihydroxy-3-methylpentanoate hydro-lyase | 2,3-Dihydroxy-3-methylvalerate → H2O + 3MOP | cytosol | 4.2.1.9 | - | -